Inositol phosphate metabolism in Staphylococcus aureus M1462
Subsystem of AGORA2 Staphylococcus aureus M1462, a genome-scale metabolic model of Staphylococcus aureus M1462, version 2.01. It holds 3 reactions and 1 gene.

reaction | equation | compartment | EC | gene rule | PMID
MI1PP: Myo-Inositol 1-Phosphatase | H2O + 1D-myo-inositol 1-phosphate(2-) → myo-inositol + phosphate | cytosol | 3.1.3.25 | U99_RS09195 | -
MI3PP: Myo-Inositol 3-Phosphatase | H2O + 1D-myo-inositol 3-phosphate(2-) → myo-inositol + phosphate | cytosol | 3.1.3.25 | U99_RS09195 | -
MI4PP: Myo-Inositol 4-Phosphatase | H2O + 1D-myo-inositol 4-phosphate(2-) → myo-inositol + phosphate | cytosol | 3.1.3.25 | U99_RS09195 | -